One subsystem of modelPtHT (jdtibochab/sensitivityAnalysis), a genome-scale metabolic model of Phaeodactylum tricornutum CCAP 1055/1: 23 reactions and 15 genes.

1. L threonine deaminase  mitochondrial, EC 4.3.1.19
   L-Threonine -> Ammonium + 2-Oxobutanoate  (mitochondrion)
   Genes: TDH or PHATRDRAFT_19518

2. Pyruvate:pyruvate acetaldehydetransferase (decarboxylating), chloroplast, EC 2.2.1.6
   H+ + 2 Pyruvate -> CO2 + (S)-2-Acetolactate  (chloroplast)
   Genes: PHATRDRAFT_37341

3. 2,3-Dihydroxy-3-methylbutanoate:NADP+ oxidoreductase (isomerizing), chloroplast, EC 1.1.1.383, 1.1.1.86
   H+ + Nicotinamide adenine dinucleotide phosphate - reduced + (S)-2-Acetolactate -> Nicotinamide adenine dinucleotide phosphate + (R)-2,3-Dihydroxy-3-methylbutanoate  (chloroplast)
   Genes: PHATRDRAFT_30967 or PHATRDRAFT_draft348

4. Dihydroxy-acid dehydratase, 3-Methyl-2-oxobutanoate, chloroplast, EC 4.2.1.9
   (R)-2,3-Dihydroxy-3-methylbutanoate -> H2O + 3-Methyl-2-oxobutanoate  (chloroplast)
   Genes: PHATRDRAFT_20547

5. 2-isopropylmalate synthase, chloroplast, EC 2.3.3.13
   H2O + Acetyl-CoA + 3-Methyl-2-oxobutanoate -> H+ + Coenzyme A + 3-Carboxy-3-hydroxy-4-methylpentanoate  (chloroplast)
   Genes: PHATRDRAFT_44618

6. 2-Isopropylmalate hydro-lyase
   3-Carboxy-3-hydroxy-4-methylpentanoate -> H2O + 2-Isopropylmaleate  (chloroplast)
   Genes: PHATRDRAFT_24772

7. 2-Isopropylmalate hydro-lyase
   H2O + 2-Isopropylmaleate -> 3-Carboxy-2-hydroxy-4-methylpentanoate  (chloroplast)
   Genes: PHATRDRAFT_24772

8. 3-isopropylmalate dehydrogenase
   Nicotinamide adenine dinucleotide + 3-Carboxy-2-hydroxy-4-methylpentanoate -> H+ + Nicotinamide adenine dinucleotide - reduced + 3-Carboxy-4-methyl-2-oxopentanoate  (chloroplast)
   Genes: IPMDH

9. Branched-chain-amino-acid transaminase, valine forming, chloroplast, EC 2.6.1.42, 2.6.1.6
   2-Oxoglutarate + L-Valine <-> L-Glutamate + 3-Methyl-2-oxobutanoate  (chloroplast)
   Genes: PHATRDRAFT_10779

10. Branched-chain-amino-acid transaminase, chloroplast, EC 2.6.1.42
   L-Glutamate + (S)-3-Methyl-2-oxopentanoate <-> 2-Oxoglutarate + L-Isoleucine  (chloroplast)
   Genes: PHATRDRAFT_10779

11. Branched-chain-amino-acid transaminase, glutamate forming, chloroplast, EC 2.6.1.42, 2.6.1.6, 2.6.1.67
   2-Oxoglutarate + L-Leucine <-> L-Glutamate + 4-Methyl-2-oxopentanoate  (chloroplast)
   Genes: PHATRDRAFT_10779

12. Pyruvate:2-oxobutanoate acetaldehydetransferase (decarboxylating)
   H+ + Pyruvate + 2-Oxobutanoate -> CO2 + (S)-2-Aceto-2-hydroxybutanoate  (chloroplast)
   Genes: PHATRDRAFT_37341

13. Ketol-acid reductoisomerase, EC 1.1.1.86, 5.4.99.3
   (S)-2-Aceto-2-hydroxybutanoate <-> (R)-3-Hydroxy-3-methyl-2-oxopentanoate  (chloroplast)
   Genes: PHATRDRAFT_30967 or PHATRDRAFT_draft348

14. Ketol-acid reductoisomerase, (R)-2,3-Dihydroxy-3-methylpentanoate forming, EC 1.1.1.86
   H+ + Nicotinamide adenine dinucleotide phosphate - reduced + (R)-3-Hydroxy-3-methyl-2-oxopentanoate -> Nicotinamide adenine dinucleotide phosphate + (R)-2,3-Dihydroxy-3-methylpentanoate  (chloroplast)
   Genes: PHATRDRAFT_30967 or PHATRDRAFT_draft348

15. Dihydroxy-acid dehydratase, chloroplast, EC 4.2.1.9
   (R)-2,3-Dihydroxy-3-methylpentanoate -> H2O + (S)-3-Methyl-2-oxopentanoate  (chloroplast)
   Genes: PHATRDRAFT_20547

16. Isoleucine transaminase, EC 2.6.1.42
   2-Oxoglutarate + L-Isoleucine <-> L-Glutamate + (S)-3-Methyl-2-oxopentanoate  (cytosol)
   Genes: PHATRDRAFT_28585 or PHATRDRAFT_draft1517 or PHATRDRAFT_32849

17. Leucine transaminase, EC 2.6.1.42, 2.6.1.6, 2.6.1.67
   2-Oxoglutarate + L-Leucine <-> L-Glutamate + 4-Methyl-2-oxopentanoate  (cytosol)
   Genes: PHATRDRAFT_28585 or PHATRDRAFT_draft1517 or PHATRDRAFT_32849

18. Valine transaminase, EC 2.6.1.42, 2.6.1.6
   2-Oxoglutarate + L-Valine <-> L-Glutamate + 3-Methyl-2-oxobutanoate  (cytosol)
   Genes: PHATRDRAFT_28585 or PHATRDRAFT_draft1517 or PHATRDRAFT_32849

19. Isoleucine transaminase  mitochondrial, EC 2.6.1.42
   2-Oxoglutarate + L-Isoleucine <-> L-Glutamate + (S)-3-Methyl-2-oxopentanoate  (mitochondrion)
   Genes: PHATRDRAFT_43697

20. Leucine transaminase  mitochondrial, EC 2.6.1.42, 2.6.1.6, 2.6.1.67
   2-Oxoglutarate + L-Leucine <-> L-Glutamate + 4-Methyl-2-oxopentanoate  (mitochondrion)
   Genes: PHATRDRAFT_43697

21. Valine transaminase  mitochondiral, EC 2.6.1.42, 2.6.1.6
   2-Oxoglutarate + L-Valine <-> L-Glutamate + 3-Methyl-2-oxobutanoate  (mitochondrion)
   Genes: PHATRDRAFT_43697

22. 2 oxo 4 methyl 3 carboxypentanoate decarboxylation, EC 1.1.1.85
   H+ + 3-Carboxy-4-methyl-2-oxopentanoate -> CO2 + 4-Methyl-2-oxopentanoate  (mitochondrion)

23. Acetolactate synthase  mitochondrial, EC 2.2.1.6
   H+ + 2 Pyruvate -> CO2 + (S)-2-Acetolactate  (mitochondrion)
   Genes: PHATRDRAFT_54355

Genes: TDH, PHATRDRAFT_19518, PHATRDRAFT_30967, PHATRDRAFT_draft348, PHATRDRAFT_44618, IPMDH, PHATRDRAFT_10779, PHATRDRAFT_20547, PHATRDRAFT_24772, PHATRDRAFT_37341, PHATRDRAFT_28585, PHATRDRAFT_draft1517, PHATRDRAFT_32849, PHATRDRAFT_43697, PHATRDRAFT_54355

Subsystem: Amino acid metabolism: Valine, Leucine and Isoleucine biosynthesis